bin_133 (David-Lee86/min-com-choc): L-citrulline degradation
Organism: an organism or community that the file does not name
3 reactions and 2 genes.

- carbamate + 2 H+ -> CO2 + ammonium in the cytosol. cyanase, no gene assigned.
- carbamate + ATP <-> carbamoyl phosphate + ADP in the cytosol. ATP:carbamate phosphotransferase, no gene assigned.
- H+ + L-citrulline + phosphate -> L-ornithine + carbamoyl phosphate in the cytosol. Carbamoyl-phosphate:L-ornithine carbamoyltransferase, encoded by (bin_133_contig4_71899_72657_-) or (bin_133_contig4_71609_71938_-).

Genes: bin_133_contig4_71899_72657_-, bin_133_contig4_71609_71938_-